One subsystem of Shigella dysenteriae Sd197_GCF_000012005.1.seed (wupeng1998/PEAR), a genome-scale metabolic model of Shigella dysenteriae Sd197: 3 reactions and 3 genes.
The model file names no subsystems; reactions are grouped by the subsystem or pathway that their identifiers have in BiGG, VMH, KEGG or MetaCyc, so a group may be only a fragment of its pathway.

1. gamma-butyrobetainyl-CoA: carnitine CoA transferase, EC 2.8.3.-, 2.8.3.21
   Carnitine + gamma-butyrobetainyl-CoA ⇌ H+ + gamma-butyrobetaine + Carnitinyl-CoA  (cytosol)
   Genes: WP_000349923.1

2. Carnitine/butyrobetaine antiporter (periplasm)
   Carnitine [extracellular] + gamma-butyrobetaine [cytosol] ⇌ Carnitine [cytosol] + gamma-butyrobetaine [extracellular]
   Genes: WP_000787133.1

3. Carnityl-CoA dehydratse, EC 4.2.1.-, 4.2.1.149
   Carnitinyl-CoA ⇌ H2O + crotonobetainyl-CoA  (cytosol)
   Genes: WP_024262946.1

Subsystem: L-carnitine degradation I